GCA_002959915.1 (dienerlab/2026_strain_course): FOLATE-SYN-GS1
Organism: an organism or community that the file does not name
10 reactions and 3 genes.

1. 10-Formyltetrahydrofolate:L-glutamate ligase (ADP-forming), EC 6.3.2.12
   ATP + L-Glutamate + 10-Formyltetrahydrofolate → Phosphate + H+ + ADP + 10-Formyl-THF-L-glutamate  (cytosol)
   Genes: PPDE01000008_1_668

2. 2-amino-4-hydroxy-6-hydroxymethyl-7,8-dihydropteridine:4-aminobenzoate 2-amino-4-hydroxydihydropteridine-6-methenyltransferase, EC 2.5.1.15
   ABEE + 6-hydroxymethyl dihydropterin → H2O + Dihydropteroate  (cytosol)
   Genes: PPDE01000011_1_106

3. 7,8-dihydropteroate:L-glutamate ligase (ADP-forming), EC 6.3.2.12
   ATP + L-Glutamate + Dihydropteroate → Phosphate + H+ + ADP + Dihydrofolate  (cytosol)
   Genes: PPDE01000008_1_668

4. 5,6,7,8-Tetrahydrofolate:NAD+ oxidoreductase, EC 1.5.1.3
   NAD + Tetrahydrofolate ⇌ H+ + NADH + Dihydrofolate  (cytosol)
   Genes: PPDE01000006_1_66

5. 5,6,7,8-Tetrahydrofolate:NADP+ oxidoreductase, EC 1.5.1.3
   NADP + Tetrahydrofolate ⇌ H+ + NADPH + Dihydrofolate  (cytosol)
   Genes: PPDE01000006_1_66

6. Dihydrofolate:NAD+ oxidoreductase, EC 1.5.1.3
   NAD + Dihydrofolate ⇌ H+ + NADH + Folate  (cytosol)
   Genes: PPDE01000006_1_66

7. Dihydrofolate:NADP+ oxidoreductase, EC 1.5.1.3
   H+ + NADPH + Folate → NADP + Dihydrofolate  (cytosol)
   Genes: PPDE01000006_1_66

8. 5,6,7,8-tetrahydrofolate:NADP+ oxidoreductase, EC 1.5.1.3
   2 H+ + 2 NADPH + Folate → 2 NADP + Tetrahydrofolate  (cytosol)
   Genes: PPDE01000006_1_66

9. 5,6,7,8-Tetrahydrofolate:NAD+ oxidoreductase, EC 1.5.1.3
   2 H+ + 2 NADH + Folate → 2 NAD + Tetrahydrofolate  (cytosol)
   Genes: PPDE01000006_1_66

10. 2-amino-4-hydroxy-6-hydroxymethyl-7,8-dihydropteridine-diphosphate:4-aminobenzoate 2-amino-4-hydroxydihydropteridine-6-methenyltransferase, EC 2.5.1.15
   ABEE + 2-Amino-4-hydroxy-6-hydroxymethyl-7-8-dihydropteridinediphosphate → PPi + H+ + Dihydropteroate  (cytosol)
   Genes: PPDE01000011_1_106